One subsystem of AGORA2 Staphylococcus epidermidis NIHLM040, a genome-scale metabolic model of Staphylococcus epidermidis NIHLM040, version 2.01: 13 reactions and 25 genes.

- Glycine + O2 => Hydrogen peroxide + Iminoglycine in the cytosol. Glycine oxidase (EC 1.4.3.19), encoded by 979208.3.1544.peg.
- 1-deoxy-D-xylulose 5-phosphate + Iminoglycine + Thiocarboxy-[ThiS protein] <=> 2-[(2R,5Z)-2-Carboxy-4-methylthiazol-5(2H)-ylidene]ethyl phosphate + 2 H2O + H+ + [ThiS protein] in the cytosol. Thiazole synthase, encoded by 979208.3.1542.peg.
- Glycine + H2O + O2 => glyoxylate + Hydrogen peroxide + Ammonium in the cytosol. Glycine oxidase (EC 1.4.3.19, 1.4.3.3), encoded by HMPREF9986_RS04440 or WP_002498464.1.
- Adenylyl-[ThiS protein] + S-sulfanylcysteine-[IscS protein] + NADPH <=> AMP + HS-[IscS protein] + NADP+ + Thiocarboxy-[ThiS protein] in the cytosol. tRNA uracil 4-sulfurtransferase, encoded by 979208.3.562_21.peg.
- ATP + L-cysteine + 1-deoxy-D-xylulose 5-phosphate + L-tyrosine => 4-Hydroxy-benzyl alcohol + 4-Methyl-5-(2-phosphoethyl)-thiazole + L-alanine + AMP + CO2 + H2O + H+ + Diphosphate in the cytosol. thiazole phosphate synthesis, encoded by unknown genes and HMPREF9986_RS04455 and (HMPREF9986_RS09555 or WP_002476485.1 or WP_002497956.1) and HMPREF9986_RS04445 and HMPREF9986_RS04450.
- 2-Methyl-4-amino-5-hydroxymethylpyrimidine diphosphate + 4-Methyl-5-(2-phosphoethyl)-thiazole + H+ => Diphosphate + Thiamin monophosphate in the cytosol. thiamine-phosphate diphosphorylase (EC 2.5.1.3), encoded by HMPREF9986_RS04435 or HMPREF9986_RS01420.
- ATP + Thiamin monophosphate => ADP + Thiamine diphosphate in the cytosol. thiamine-phosphate kinase (EC 2.7.4.16), encoded by WP_002474425.1 or HMPREF9986_RS08540.
- 2-Methyl-4-amino-5-hydroxymethylpyrimidine diphosphate + 4-Methyl-5-[2-(phosphonooxy)ethyl]-1,3-thiazole-2-carboxylate + 2 H+ <=> CO2 + Diphosphate + Thiamin monophosphate in the cytosol. Thiamine-phosphate diphosphorylase, encoded by 979208.3.1545_5.peg or 979208.3.2182_5.peg.
- ATP + Thiamin => AMP + H+ + Thiamine diphosphate in the cytosol. Thiamin Pyrophosphokinase (Ec 2.7.6.2), encoded by HMPREF9986_RS05320.
- H2O + Thiamin => 4-Amino-5-hydroxymethyl-2-methylpyrimidine + 4-Methyl-5-(2-hydroxyethyl)-thiazole + H+ in the cytosol. thiaminase (EC 3.5.99.2), encoded by HMPREF9986_RS01405 or (HMPREF9986_RS08425 or WP_002498050.1).
- 4-Amino-5-hydroxymethyl-2-methylpyrimidine + ATP => 4-Amino-2-methyl-5-phosphomethylpyrimidine + ADP + H+ in the cytosol. hydroxymethylpyrimidine kinase (ATP) (EC 2.7.1.49), encoded by HMPREF9986_RS01410.
- 4-Amino-2-methyl-5-phosphomethylpyrimidine + ATP => 2-Methyl-4-amino-5-hydroxymethylpyrimidine diphosphate + ADP in the cytosol. phosphomethylpyrimidine kinase (EC 2.7.4.7), encoded by 979208.3.2184_18.peg.
- 4-Methyl-5-(2-hydroxyethyl)-thiazole + ATP => 4-Methyl-5-(2-phosphoethyl)-thiazole + ADP + H+ in the cytosol. hydroxyethylthiazole kinase (EC 2.7.1.50), encoded by HMPREF9986_RS01415 or WP_002498781.1.

Subsystem: Thiamine metabolism